Organism: Escherichia coli S88
Category: Metabolic
Propagated by homology from PW002108

Description:
2-oxoglutarate dehydrogenase complex is consisted of oxoglutarate decarboxylase, dihydrolipoyl succinyltransferase and dihydrolipoyl dehydrogenase), which is a rate-limiting enzyme of the citric acid cycle (TCA cycle) in prokaryote. The reaction that catalyzed by 2-oxoglutarate dehydrogenase complex can be generalized as 2-oxoglutarate + coenzyme A + NAD+ → succinyl-CoA + CO2 + NADH. During the OGDHC reaction cycle, 2-oxoglutarate is bound and decarboxylated by E1(o), a thiamin-diphosphate cofactor containing enzyme. The succinyl group is transferred to the lipoyl domain of E2(o) where it is carried to the active site and transferred to coenzyme A, forming succinyl-CoA. During this transfer the lipoyl group is reduced to dihydrolipoyl. The succinyl-CoA is released and the lipoyl domain of E2(o) is oxidized by E3 via transfer of protons to NAD, forming NADH and regenerating the lipoyl group back to lipoyllysine for another cycle. Under aerobic growth conditions the OGDHC not only catalyzes a key reaction in the TCA cycle, it also provides succinyl-CoA for methionine and lysine biosynthesis, the latter pathway also leading to peptidoglycan biosynthesis. The synthesis of the OGDHC is repressed by anaerobiosis and is also subject to glucose repression. It is induced by aerobic growth on acetate. (EcoCyc)

Pathway: 2-Oxoglutarate Decarboxylation to Succinyl-CoA (PW352902)